AGORA2 Escherichia coli P0299438 3: Heme synthesis
Organism: Escherichia coli P0299438 3
9 reactions and 8 genes.

- Fe2+ + Protoporphyrin => 2 H+ + Protoheme in the cytosol. Ferrochelatase, Cytosol, encoded by ECP02994383_RS02520. MetaNetX MNXR70157.
- Farnesyl diphosphate + H2O + Protoheme => Heme O + Diphosphate in the cytosol. Heme O synthase (EC 2.5.1.-), encoded by ECP02994383_RS02280. MetaNetX MNXR83103.
- L-Glutamate 1-semialdehyde <=> 5-Amino-4-oxopentanoate in the cytosol. glutamate-1-semialdehyde aminotransferase (EC 5.4.3.8), encoded by ECP02994383_RS00775. MetaNetX MNXR2422.
- 2 5-Amino-4-oxopentanoate => 2 H2O + H+ + Porphobilinogen in the cytosol. Porphobilinogen Synthase (EC 4.2.1.24), encoded by ECP02994383_RS01975. Rhea 24067; KEGG R00036; MetaNetX MNXR103095.
- H2O + 4 Porphobilinogen => Hydroxymethylbilane + 4 Ammonium in the cytosol. Hydroxymethylbilane Synthase (EC 2.5.1.61, 4.3.1.8), encoded by ECP02994383_RS21370. Rhea 13188; KEGG R00084; MetaNetX MNXR100658.
- Hydroxymethylbilane => H2O + Uroporphyrinogen III in the cytosol. Uroporphyrinogen-Iii Synthase (EC 4.2.1.75), encoded by ECP02994383_RS21365. KEGG R03165; MetaNetX MNXR105139.
- 4 H+ + Uroporphyrinogen III => 4 CO2 + Coproporphyrinogen III in the cytosol. Uroporphyrinogen Decarboxylase (Uroporphyrinogen Iii) (EC 4.1.1.37), encoded by ECP02994383_RS22630. KEGG R03197; MetaNetX MNXR105140.
- Coproporphyrinogen III + 2 H+ + O2 => 2 CO2 + 2 H2O + Protoporphyrinogen IX in the cytosol. Coproporphyrinogen Oxidase (O2 Required) (EC 1.3.3.3), encoded by ECP02994383_RS13945. Rhea 18260; KEGG R03220; MetaNetX MNXR96880.
- UroporphyrinogenI + 4 H+ => 4 CO2 + Coproporphyrinogen I in the cytosol. uroporphyrinogen decarboxylase (uroporphyrinogen I) (EC 4.1.1.37), encoded by ECP02994383_RS22630. MetaNetX MNXR5289.

Genes: ECP02994383_RS13945, ECP02994383_RS02520, ECP02994383_RS00775, ECP02994383_RS02280, ECP02994383_RS21370, ECP02994383_RS01975, ECP02994383_RS21365, ECP02994383_RS22630